Alanine, aspartate and glutamate metabolism in Mycoplasmoides gallisepticum str. R(low)
Subsystem of KBase model GCF_000092585.1, a genome-scale metabolic model of Mycoplasmoides gallisepticum str. R(low). It holds 8 reactions and 1 gene.
The model file names no subsystems; reactions are grouped by the subsystem or pathway that their identifiers have in BiGG, VMH, KEGG or MetaCyc, so a group may be only a fragment of its pathway.

- NADPH + NH3 + 2-Oxoglutarate + H+ -> H2O + NADP + L-Glutamate in the cytosol. L-Glutamate:NADP+ oxidoreductase (deaminating) (EC 1.4.1.3, 1.4.1.4), no gene assigned. KEGG R00248.
- L-Glutamate + H+ -> CO2 + GABA in the cytosol. L-glutamate 1-carboxy-lyase (4-aminobutanoate-forming) (EC 4.1.1.15), no gene assigned. KEGG R00261.
- NADH + L-Glutamate + H+ -> 2 H2O + NAD + 1-Pyrroline-5-carboxylate in the cytosol. (S)-1-pyrroline-5-carboxylate:NAD+ oxidoreductase (EC 1.5.1.12), no gene assigned. KEGG R00707.
- NADH + NH3 + Pyruvate + H+ -> H2O + NAD + L-Alanine in the cytosol. L-Alanine:NAD+ oxidoreductase (deaminating) (EC 1.4.1.1), no gene assigned. KEGG R00396.
- CO2 + L-Alanine -> L-Aspartate + H+ in the cytosol. L-aspartate 4-carboxy-lyase (L-alanine-forming) (EC 4.1.1.12), no gene assigned. KEGG R00397.
- ATP + NH3 + L-Aspartate -> PPi + AMP + 2 H+ + L-Asparagine in the cytosol. L-Aspartate:ammonia ligase (AMP-forming) (EC 6.3.1.1, 6.3.5.4), encoded by MGA_RS03455. KEGG R00483.
- CO2 + NH3 + L-Aspartate -> H2O + 2 H+ + N-Carbamoyl-L-aspartate in the cytosol. N-Carbamoyl-L-aspartate amidohydrolase (EC 3.5.1.7), no gene assigned. KEGG R00484.
- Pyruvate + Glycine -> L-Alanine + Glyoxalate in the cytosol. L-Alanine:glyoxylate aminotransferase (EC 2.6.1.44), no gene assigned. KEGG R00369.